A KEGG organism pathway
Organism: Pseudomonas paraeruginosa (Prokaryotes > Bacteria > other Gammaproteobacteria > Pseudomonas)
The steps and any description are KEGG's general ones. This genome's genes are matched to them by orthology.
Only part of this genome's gene assignments is listed here.

Reactions
  Benzyl alcohol => Benzaldehyde. Benzyl alcohol + NAD+ <=> Benzaldehyde + NADH + H+ (R01763, EC 1.1.1.90). Catalysed by aryl-alcohol dehydrogenase: B7D75_20205.
  4-Methylcatechol => 3-Methyl-cis,cis-hexadienedioate. 4-Methylcatechol + Oxygen <=> 3-Methyl-cis,cis-hexadienedioate (R05299, EC 1.13.11.1). Catalysed by catechol 1,2-dioxygenase: catA (B7D75_12645).
  3-Methyl-cis,cis-hexadienedioate => 4-Methylmuconolactone. 4-Methylmuconolactone <=> 3-Methyl-cis,cis-hexadienedioate (R05300, EC 5.5.1.1). Catalysed by muconate cycloisomerase: B7D75_12635.
  3-Methyl-cis,cis-hexadienedioate <=> 3-Methylmuconolactone (R09229, EC 5.5.1.1). Catalysed by muconate cycloisomerase: B7D75_12635.
  2-Chloro-5-methylmaleylacetate => 5-Methylmaleylacetate. 2-Chloro-5-methylmaleylacetate + NADH + H+ <=> 5-Methylmaleylacetate + NAD+ + Hydrochloric acid (R09223, EC 1.3.1.32). Catalysed by maleylacetate reductase: B7D75_17810.
  5-Methylmaleylacetate => 2-Methyl-3-oxoadipate. 5-Methylmaleylacetate + NADH + H+ <=> 2-Methyl-3-oxoadipate + NAD+ (R09224, EC 1.3.1.32). Catalysed by maleylacetate reductase: B7D75_17810.

The pathway described above: Toluene degradation - Pseudomonas paraeruginosa
KEGG pathway ppaa00623
Class: Metabolism > Xenobiotics biodegradation and metabolism
